One subsystem of bin_5_unicycler (gzampieri/coco_paper), a genome-scale metabolic model of an organism or community that the file does not name: 9 reactions and 10 genes.
The model file names no subsystems; reactions are grouped by the subsystem or pathway that their identifiers have in BiGG, VMH, KEGG or MetaCyc, so a group may be only a fragment of its pathway.

1. Aconitase, EC 4.2.1.3
   Citrate ⇌ Isocitrate  (cytosol)
   Genes: bin_5_unicycler__1_36 or bin_5_unicycler__1_946

2. Aconitase (half-reaction B, Isocitrate hydro-lyase), EC 4.2.1.3
   Cis-Aconitate + H2O ⇌ Isocitrate  (cytosol)
   Genes: bin_5_unicycler__1_36

3. Aconitase (half-reaction A, Citrate hydro-lyase), EC 4.2.1.3
   Citrate ⇌ Cis-Aconitate + H2O  (cytosol)
   Genes: bin_5_unicycler__1_36

4. Fumarate reductase
   Fumarate + Menaquinol 8 → Menaquinone 8 + Succinate  (cytosol)
   Genes: (bin_5_unicycler__1_367 and bin_5_unicycler__1_370) or (bin_5_unicycler__1_367 and bin_5_unicycler__1_369 and bin_5_unicycler__1_370)

5. Succinyl-CoA synthetase (ADP-forming), EC 6.2.1.5
   ATP + CoA + Succinate ⇌ ADP + Phosphate + Succinyl-CoA  (cytosol)
   Genes: bin_5_unicycler__1_1571

6. Fumarate reductase, EC 1.3.99.1
   2-Demethylmenaquinol 8 + Fumarate → 2-Demethylmenaquinone 8 + Succinate  (cytosol)
   Genes: (bin_5_unicycler__1_367 and bin_5_unicycler__1_370) or (bin_5_unicycler__1_367 and bin_5_unicycler__1_369 and bin_5_unicycler__1_370)

7. Fumarase, EC 4.2.1.2
   Fumarate + H2O ⇌ L-Malate  (cytosol)
   Genes: bin_5_unicycler__1_641 and bin_5_unicycler__1_642

8. Malate dehydrogenase, EC 1.1.1.37
   L-Malate + NAD+ ⇌ H+ + NADH + Oxaloacetate  (cytosol)
   Genes: bin_5_unicycler__1_1123 or bin_5_unicycler__1_1586

9. Succinate dehydrogenase, EC 1.3.5.1
   FADH2 + Fumarate → FAD + Succinate  (cytosol)
   Genes: (bin_5_unicycler__1_367 and bin_5_unicycler__1_370) or (bin_5_unicycler__1_367 and bin_5_unicycler__1_369 and bin_5_unicycler__1_370)

Genes: bin_5_unicycler__1_36, bin_5_unicycler__1_946, bin_5_unicycler__1_367, bin_5_unicycler__1_370, bin_5_unicycler__1_369, bin_5_unicycler__1_641, bin_5_unicycler__1_642, bin_5_unicycler__1_1123, bin_5_unicycler__1_1586, bin_5_unicycler__1_1571

Subsystem: Citric Acid Cycle